One subsystem of Amborella_trichopoda_SEED_model (dengxiao01/model_contorl), a genome-scale metabolic model of Amborella trichopoda: 3 reactions and 9 genes.
The model file names no subsystems; reactions are grouped by the subsystem or pathway that their identifiers have in BiGG, VMH, KEGG or MetaCyc, so a group may be only a fragment of its pathway.

- ATP + CoA + octanoate → PPi + AMP + H+ + Octanoyl-CoA in the stroma_0. octanoyl CoA ligase d0 (EC 6.2.1.3), encoded by evm_27.model.AmTr_v1.0_scaffold00059.190 or evm_27.model.AmTr_v1.0_scaffold00017.91 or evm_27.model.AmTr_v1.0_scaffold00003.82 or evm_27.model.AmTr_v1.0_scaffold00159.1 or evm_27.model.AmTr_v1.0_scaffold00061.230 or evm_27.model.AmTr_v1.0_scaffold00003.80 or evm_27.model.AmTr_v1.0_scaffold00025.376 or evm_27.model.AmTr_v1.0_scaffold00003.79 or evm_27.model.AmTr_v1.0_scaffold00011.2.
- ATP + CoA + octanoate → PPi + AMP + H+ + Octanoyl-CoA in the endoplasmic_Reticulum_0. octanoyl CoA ligase r0 (EC 6.2.1.3), encoded by evm_27.model.AmTr_v1.0_scaffold00059.190 or evm_27.model.AmTr_v1.0_scaffold00017.91 or evm_27.model.AmTr_v1.0_scaffold00003.82 or evm_27.model.AmTr_v1.0_scaffold00159.1 or evm_27.model.AmTr_v1.0_scaffold00061.230 or evm_27.model.AmTr_v1.0_scaffold00003.80 or evm_27.model.AmTr_v1.0_scaffold00025.376 or evm_27.model.AmTr_v1.0_scaffold00003.79 or evm_27.model.AmTr_v1.0_scaffold00011.2.
- ATP + CoA + octanoate → PPi + AMP + H+ + Octanoyl-CoA in the peroxisome_0. octanoyl CoA ligase x0 (EC 6.2.1.3), encoded by evm_27.model.AmTr_v1.0_scaffold00059.190 or evm_27.model.AmTr_v1.0_scaffold00017.91 or evm_27.model.AmTr_v1.0_scaffold00003.82 or evm_27.model.AmTr_v1.0_scaffold00159.1 or evm_27.model.AmTr_v1.0_scaffold00061.230 or evm_27.model.AmTr_v1.0_scaffold00003.80 or evm_27.model.AmTr_v1.0_scaffold00025.376 or evm_27.model.AmTr_v1.0_scaffold00003.79 or evm_27.model.AmTr_v1.0_scaffold00011.2.

Genes: evm_27.model.AmTr_v1.0_scaffold00059.190, evm_27.model.AmTr_v1.0_scaffold00017.91, evm_27.model.AmTr_v1.0_scaffold00003.82, evm_27.model.AmTr_v1.0_scaffold00159.1, evm_27.model.AmTr_v1.0_scaffold00061.230, evm_27.model.AmTr_v1.0_scaffold00003.80, evm_27.model.AmTr_v1.0_scaffold00025.376, evm_27.model.AmTr_v1.0_scaffold00003.79, evm_27.model.AmTr_v1.0_scaffold00011.2

Subsystem: octane oxidation